Macromolecule biosynthesis in Listeria monocytogenes (part 68 of 76)
Subsystem of Listeria_monocytogenes_FSL_J1-194_SEED_model (yw595/SEED), a genome-scale metabolic model of Listeria monocytogenes. It holds 3 reactions and 139 genes.

reaction | equation | compartment | EC | gene rule | PMID
(continued) peg.1803 and peg.2780 and peg.1132) or (peg.1176 and peg.1830 and peg.3268 and peg.1388 and peg.1994 and peg.1995 and peg.1116 and peg.1753 and peg.1969 and peg.1134 and peg.3197 and peg.3198 and peg.3199 and peg.3200 and peg.3347 and peg.3015 and peg.1752 and peg.1357 and peg.1496 and peg.3205 and peg.3206 and peg.1803 and peg.2780 and peg.1132) or (peg.1177 and peg.1830 and peg.3268 and peg.1388 and peg.1994 and peg.1995 and peg.1116 and peg.1753 and peg.1969 and peg.1134 and peg.3197 and peg.3198 and peg.3199 and peg.3200 and peg.3347 and peg.3015 and peg.1752 and peg.1357 and peg.1496 and peg.3205 and peg.3206 and peg.1803 and peg.2780 and peg.1132) or (peg.1178 and peg.1179 and peg.1830 and peg.3268 and peg.1388 and peg.1994 and peg.1995 and peg.1116 and peg.1753 and peg.1969 and peg.1134 and peg.3197 and peg.3198 and peg.3199 and peg.3200 and peg.3347 and peg.3015 and peg.1752 and peg.1357 and peg.1496 and peg.3205 and peg.3206 and peg.1803 and peg.2780 and peg.1132) or (peg.1517 and peg.1830 and peg.3268 and peg.1388 and peg.1994 and peg.1995 and peg.1116 and peg.1753 and peg.1969 and peg.1134 and peg.3197 and peg.3198 and peg.3199 and peg.3200 and peg.3347 and peg.3015 and peg.1752 and peg.1357 and peg.1496 and peg.3205 and peg.3206 and peg.1803 and peg.2780 and peg.1132) or (peg.1518 and peg.1830 and peg.3268 and peg.1388 and peg.1994 and peg.1995 and peg.1116 and peg.1753 and peg.1969 and peg.1134 and peg.3197 and peg.3198 and peg.3199 and peg.3200 and peg.3347 and peg.3015 and peg.1752 and peg.1357 and peg.1496 and peg.3205 and peg.3206 and peg.1803 and peg.2780 and peg.1132) or (peg.1176 and peg.1830 and peg.3268 and peg.1388 and peg.1994 and peg.1995 and peg.1117 and peg.1753 and peg.1969 and peg.1134 and peg.3197 and peg.3198 and peg.3199 and peg.3200 and peg.3347 and peg.3015 and peg.1752 and peg.1357 and peg.1496 and peg.3205 and peg.3206 and peg.1803 and peg.2780 and peg.1132) or (peg.1177 and peg.1830 and peg.3268 and peg.1388 and peg.1994 and peg.1995 and peg.1117 and peg.1753 and peg.1969 and peg.1134 and peg.3197 and peg.3198 and peg.3199 and peg.3200 and peg.3347 and peg.3015 and peg.1752 and peg.1357 and peg.1496 and peg.3205 and peg.3206 and peg.1803 and peg.2780 and peg.1132) or (peg.1178 and peg.1179 and peg.1830 and peg.3268 and peg.1388 and peg.1994 and peg.1995 and peg.1117 and peg.1753 and peg.1969 and peg.1134 and peg.3197 and peg.3198 and peg.3199 and peg.3200 and peg.3347 and peg.3015 and peg.1752 and peg.1357 and peg.1496 and peg.3205 and peg.3206 and peg.1803 and peg.2780 and peg.1132) or (peg.1517 and peg.1830 and peg.3268 and peg.1388 and peg.1994 and peg.1995 and peg.1117 and peg.1753 and peg.1969 and peg.1134 and peg.3197 and peg.3198 and peg.3199 and peg.3200 and peg.3347 and peg.3015 and peg.1752 and peg.1357 and peg.1496 and peg.3205 and peg.3206 and peg.1803 and peg.2780 and peg.1132) or (peg.1518 and peg.1830 and peg.3268 and peg.1388 and peg.1994 and peg.1995 and peg.1117 and peg.1753 and peg.1969 and peg.1134 and peg.3197 and peg.3198 and peg.3199 and peg.3200 and peg.3347 and peg.3015 and peg.1752 and peg.1357 and peg.1496 and peg.3205 and peg.3206 and peg.1803 and peg.2780 and peg.1132) or (peg.1176 and peg.1830 and peg.3268 and peg.1388 and peg.1994 and peg.1995 and peg.1115 and peg.1753 and peg.1969 and peg.1135 and peg.3197 and peg.3198 and peg.3199 and peg.3200 and peg.3347 and peg.3015 and peg.1752 and peg.1357 and peg.1496 and peg.3205 and peg.3206 and peg.1803 and peg.2780 and peg.1132) or (peg.1177 and peg.1830 and peg.3268 and peg.1388 and peg.1994 and peg.1995 and peg.1115 and peg.1753 and peg.1969 and peg.1135 and peg.3197 and peg.3198 and peg.3199 and peg.3200 and peg.3347 and peg.3015 and peg.1752 and peg.1357 and peg.1496 and peg.3205 and peg.3206 and peg.1803 and peg.2780 and peg.1132) or (peg.1178 and peg.1179 and peg.1830 and peg.3268 and peg.1388 and peg.1994 and peg.1995 and peg.1115 and peg.1753 and peg.1969 and peg.1135 and peg.3197 and peg.3198 and peg.3199 and peg.3200 and peg.3347 and peg.3015 and peg.1752 and peg.1357 and peg.1496 and peg.3205 and peg.3206 and peg.1803 and peg.2780 and peg.1132) or (peg.1517 and peg.1830 and peg.3268 and peg.1388 and peg.1994 and peg.1995 and peg.1115 and peg.1753 and peg.1969 and peg.1135 and peg.3197 and peg.3198 and peg.3199 and peg.3200 and peg.3347 and peg.3015 and peg.1752 and peg.1357 and peg.1496 and peg.3205 and peg.3206 and peg.1803 and peg.2780 and peg.1132) or (peg.1518 and peg.1830 and peg.3268 and peg.1388 and peg.1994 and peg.1995 and peg.1115 and peg.1753 and peg.1969 and peg.1135 and peg.3197 and peg.3198 and peg.3199 and peg.3200 and peg.3347 and peg.3015 and peg.1752 and peg.1357 and peg.1496 and peg.3205 and peg.3206 and peg.1803 and peg.2780 and peg.1132) or (peg.1176 and peg.1830 and peg.3268 and peg.1388 and peg.1994 and peg.1995 and peg.1116 and peg.1753 and peg.1969 and peg.1135 and peg.3197 and peg.3198 and peg.3199 and peg.3200 and peg.3347 and peg.3015 and peg.1752 and peg.1357 and peg.1496 and peg.3205 and peg.3206 and peg.1803 and peg.2780 and peg.1132) or (peg.1177 and peg.1830 and peg.3268 and peg.1388 and peg.1994 and peg.1995 and peg.1116 and peg.1753 and peg.1969 and peg.1135 and peg.3197 and peg.3198 and peg.3199 and peg.3200 and peg.3347 and peg.3015 and peg.1752 and peg.1357 and peg.1496 and peg.3205 and peg.3206 and peg.1803 and peg.2780 and peg.1132) or (peg.1178 and peg.1179 and peg.1830 and peg.3268 and peg.1388 and peg.1994 and peg.1995 and peg.1116 and peg.1753 and peg.1969 and peg.1135 and peg.3197 and peg.3198 and peg.3199 and peg.3200 and peg.3347 and peg.3015 and peg.1752 and peg.1357 and peg.1496 and peg.3205 and peg.3206 and peg.1803 and peg.2780 and peg.1132) or (peg.1517 and peg.1830 and peg.3268 and peg.1388 and peg.1994 and peg.1995 and peg.1116 and peg.1753 and peg.1969 and peg.1135 and peg.3197 and peg.3198 and peg.3199 and peg.3200 and peg.3347 and peg.3015 and peg.1752 and peg.1357 and peg.1496 and peg.3205 and peg.3206 and peg.1803 and peg.2780 and peg.1132) or (peg.1518 and peg.1830 and peg.3268 and peg.1388 and peg.1994 and peg.1995 and peg.1116 and peg.1753 and peg.1969 and peg.1135 and peg.3197 and peg.3198 and peg.3199 and peg.3200 and peg.3347 and peg.3015 and peg.1752 and peg.1357 and peg.1496 and peg.3205 and peg.3206 and peg.1803 and peg.2780 and peg.1132) or (peg.1176 and peg.1830 and peg.3268 and peg.1388 and peg.1994 and peg.1995 and peg.1117 and peg.1753 and peg.1969 and peg.1135 and peg.3197 and peg.3198 and peg.3199 and peg.3200 and peg.3347 and peg.3015 and peg.1752 and peg.1357 and peg.1496 and peg.3205 and peg.3206 and peg.1803 and peg.2780 and peg.1132) or (peg.1177 and peg.1830 and peg.3268 and peg.1388 and peg.1994 and peg.1995 and peg.1117 and peg.1753 and peg.1969 and peg.1135 and peg.3197 and peg.3198 and peg.3199 and peg.3200 and peg.3347 and peg.3015 and peg.1752 and peg.1357 and peg.1496 and peg.3205 and peg.3206 and peg.1803 and peg.2780 and peg.1132) or (peg.1178 and peg.1179 and peg.1830 and peg.3268 and peg.1388 and peg.1994 and peg.1995 and peg.1117 and peg.1753 and peg.1969 and peg.1135 and peg.3197 and peg.3198 and peg.3199 and peg.3200 and peg.3347 and peg.3015 and peg.1752 and peg.1357 and peg.1496 and peg.3205 and peg.3206 and peg.1803 and peg.2780 and peg.1132) or (peg.1517 and peg.1830 and peg.3268 and peg.1388 and peg.1994 and peg.1995 and peg.1117 and peg.1753 and peg.1969 and peg.1135 and peg.3197 and peg.3198 and peg.3199 and peg.3200 and peg.3347 and peg.3015 and peg.1752 and peg.1357 and peg.1496 and peg.3205 and peg.3206 and peg.1803 and peg.2780 and peg.1132) or (peg.1518 and peg.1830 and peg.3268 and peg.1388 and peg.1994 and peg.1995 and peg.1117 and peg.1753 and peg.1969 and peg.1135 and peg.3197 and peg.3198 and peg.3199 and peg.3200 and peg.3347 and peg.3015 and peg.1752 and peg.1357 and peg.1496 and peg.3205 and peg.3206 and peg.1803 and peg.2780 and peg.1132) or (peg.1176 and peg.1830 and peg.3268 and peg.1388 and peg.1994 and peg.1995 and peg.1115 and peg.1753 and peg.1969 and peg.1134 and peg.3197 and peg.3198 and peg.3199 and peg.3200 and peg.3347 and peg.3697 and peg.1752 and peg.1356 and peg.1496 and peg.3205 and peg.3206 and peg.1804 and peg.2780 and peg.1132) or (peg.1177 and peg.1830 and peg.3268 and peg.1388 and peg.1994 and peg.1995 and peg.1115 and peg.1753 and peg.1969 and peg.1134 and peg.3197 and peg.3198 and peg.3199 and peg.3200 and peg.3347 and peg.3697 and peg.1752 and peg.1356 and peg.1496 and peg.3205 and peg.3206 and peg.1804 and peg.2780 and peg.1132) or (peg.1178 and peg.1179 and peg.1830 and peg.3268 and peg.1388 and peg.1994 and peg.1995 and peg.1115 and peg.1753 and peg.1969 and peg.1134 and peg.3197 and peg.3198 and peg.3199 and peg.3200 and peg.3347 and peg.3697 and peg.1752 and peg.1356 and peg.1496 and peg.3205 and peg.3206 and peg.1804 and peg.2780 and peg.1132) or (peg.1517 and peg.1830 and peg.3268 and peg.1388 and peg.1994 and peg.1995 and peg.1115 and peg.1753 and peg.1969 and peg.1134 and peg.3197 and peg.3198 and peg.3199 and peg.3200 and peg.3347 and peg.3697 and peg.1752 and peg.1356 and peg.1496 and peg.3205 and peg.3206 and peg.1804 and peg.2780 and peg.1132) or (peg.1518 and peg.1830 and peg.3268 and peg.1388 and peg.1994 and peg.1995 and peg.1115 and peg.1753 and peg.1969 and peg.1134 and peg.3197 and peg.3198 and peg.3199 and peg.3200 and peg.3347 and peg.3697 and peg.1752 and peg.1356 and peg.1496 and peg.3205 and peg.3206 and peg.1804 and peg.2780 and peg.1132) or (peg.1176 and peg.1830 and peg.3268 and peg.1388 and peg.1994 and peg.1995 and peg.1116 and peg.1753 and peg.1969 and peg.1134 and peg.3197 and peg.3198 and peg.3199 and peg.3200 and peg.3347 and peg.3697 and peg.1752 and peg.1356 and peg.1496 and peg.3205 and peg.3206 and peg.1804 and peg.2780 and peg.1132) or (peg.1177 and peg.1830 and peg.3268 and peg.1388 and peg.1994 and peg.1995 and peg.1116 and peg.1753 and peg.1969 and peg.1134 and peg.3197 and peg.3198 and peg.3199 and peg.3200 and peg.3347 and peg.3697 and peg.1752 and peg.1356 and peg.1496 and peg.3205 and peg.3206 and peg.1804 and peg.2780 and peg.1132) or (peg.1178 and peg.1179 and peg.1830 and peg.3268 and peg.1388 and peg.1994 and peg.1995 and peg.1116 and peg.1753 and peg.1969 and peg.1134 and peg.3197 and peg.3198 and peg.3199 and peg.3200 and peg.3347 and peg.3697 and peg.1752 and peg.1356 and peg.1496 and peg.3205 and peg.3206 and peg.1804 and peg.2780 and peg.1132) or (peg.1517 and peg.1830 and peg.3268 and peg.1388 and peg.1994 and peg.1995 and peg.1116 and peg.1753 and peg.1969 and peg.1134 and peg.3197 and peg.3198 and peg.3199 and peg.3200 and peg.3347 and peg.3697 and peg.1752 and peg.1356 and peg.1496 and peg.3205 and peg.3206 and peg.1804 and peg.2780 and peg.1132) or (peg.1518 and peg.1830 and peg.3268 and peg.1388 and peg.1994 and peg.1995 and peg.1116 and peg.1753 and peg.1969 and peg.1134 and peg.3197 and peg.3198 and peg.3199 and peg.3200 and peg.3347 and peg.3697 and peg.1752 and peg.1356 and peg.1496 and peg.3205 and peg.3206 and peg.1804 and peg.2780 and peg.1132) or (peg.1176 and peg.1830 and peg.3268 and peg.1388 and peg.1994 and peg.1995 and peg.1117 and peg.1753 and peg.1969 and peg.1134 and peg.3197 and peg.3198 and peg.3199 and peg.3200 and peg.3347 and peg.3697 and peg.1752 and peg.1356 and peg.1496 and peg.3205 and peg.3206 and peg.1804 and peg.2780 and peg.1132) or (peg.1177 and peg.1830 and peg.3268 and peg.1388 and peg.1994 and peg.1995 and peg.1117 and peg.1753 and peg.1969 and peg.1134 and peg.3197 and peg.3198 and peg.3199 and peg.3200 and peg.3347 and peg.3697 and peg.1752 and peg.1356 and peg.1496 and peg.3205 and peg.3206 and peg.1804 and peg.2780 and peg.1132) or (peg.1178 and peg.1179 and peg.1830 and peg.3268 and peg.1388 and peg.1994 and peg.1995 and peg.1117 and peg.1753 and peg.1969 and peg.1134 and peg.3197 and peg.3198 and peg.3199 and peg.3200 and peg.3347 and peg.3697 and peg.1752 and peg.1356 and peg.1496 and peg.3205 and peg.3206 and peg.1804 and peg.2780 and peg.1132) or (peg.1517 and peg.1830 and peg.3268 and peg.1388 and peg.1994 and peg.1995 and peg.1117 and peg.1753 and peg.1969 and peg.1134 and peg.3197 and peg.3198 and peg.3199 and peg.3200 and peg.3347 and peg.3697 and peg.1752 and peg.1356 and peg.1496 and peg.3205 and peg.3206 and peg.1804 and peg.2780 and peg.1132) or (peg.1518 and peg.1830 and peg.3268 and peg.1388 and peg.1994 and peg.1995 and peg.1117 and peg.1753 and peg.1969 and peg.1134 and peg.3197 and peg.3198 and peg.3199 and peg.3200 and peg.3347 and peg.3697 and peg.1752 and peg.1356 and peg.1496 and peg.3205 and peg.3206 and peg.1804 and peg.2780 and peg.1132) or (peg.1176 and peg.1830 and peg.3268 and peg.1388 and peg.1994 and peg.1995 and peg.1115 and peg.1753 and peg.1969 and peg.1135 and peg.3197 and peg.3198 and peg.3199 and peg.3200 and peg.3347 and peg.3697 and peg.1752 and peg.1356 and peg.1496 and peg.3205 and peg.3206 and peg.1804 and peg.2780 and peg.1132) or (peg.1177 and peg.1830 and peg.3268 and peg.1388 and peg.1994 and peg.1995 and peg.1115 and peg.1753 and peg.1969 and peg.1135 and peg.3197 and peg.3198 and peg.3199 and peg.3200 and peg.3347 and peg.3697 and peg.1752 and peg.1356 and peg.1496 and peg.3205 and peg.3206 and peg.1804 and peg.2780 and peg.1132) or (peg.1178 and peg.1179 and peg.1830 and peg.3268 and peg.1388 and peg.1994 and peg.1995 and peg.1115 and peg.1753 and peg.1969 and peg.1135 and peg.3197 and peg.3198 and peg.3199 and peg.3200 and peg.3347 and peg.3697 and peg.1752 and peg.1356 and peg.1496 and peg.3205 and peg.3206 and peg.1804 and peg.2780 and peg.1132) or (peg.1517 and peg.1830 and peg.3268 and peg.1388 and peg.1994 and peg.1995 and peg.1115 and peg.1753 and peg.1969 and peg.1135 and peg.3197 and peg.3198 and peg.3199 and peg.3200 and peg.3347 and peg.3697 and peg.1752 and peg.1356 and peg.1496 and peg.3205 and peg.3206 and peg.1804 and peg.2780 and peg.1132) or (peg.1518 and peg.1830 and peg.3268 and peg.1388 and peg.1994 and peg.1995 and peg.1115 and peg.1753 and peg.1969 and peg.1135 and peg.3197 and peg.3198 and peg.3199 and peg.3200 and peg.3347 and peg.3697 and peg.1752 and peg.1356 and peg.1496 and peg.3205 and peg.3206 and peg.1804 and peg.2780 and peg.1132) or (peg.1176 and peg.1830 and peg.3268 and peg.1388 and peg.1994 and peg.1995 and peg.1116 and peg.1753 and peg.1969 and peg.1135 and peg.3197 and peg.3198 and peg.3199 and peg.3200 and peg.3347 and peg.3697 and peg.1752 and peg.1356 and peg.1496 and peg.3205 and peg.3206 and peg.1804 and peg.2780 and peg.1132) or (peg.1177 and peg.1830 and peg.3268 and peg.1388 and peg.1994 and peg.1995 and peg.1116 and peg.1753 and peg.1969 and peg.1135 and peg.3197 and peg.3198 and peg.3199 and peg.3200 and peg.3347 and peg.3697 and peg.1752 and peg.1356 and peg.1496 and peg.3205 and peg.3206 and peg.1804 and peg.2780 and peg.1132) or (peg.1178 and peg.1179 and peg.1830 and peg.3268 and peg.1388 and peg.1994 and peg.1995 and peg.1116 and peg.1753 and peg.1969 and peg.1135 and peg.3197 and peg.3198 and peg.3199 and peg.3200 and peg.3347 and peg.3697 and peg.1752 and peg.1356 and peg.1496 and peg.3205 and peg.3206 and peg.1804 and peg.2780 and peg.1132) or (peg.1517 and peg.1830 and peg.3268 and peg.1388 and peg.1994 and peg.1995 and peg.1116 and peg.1753 and peg.1969 and peg.1135 and peg.3197 and peg.3198 and peg.3199 and peg.3200 and peg.3347 and peg.3697 and peg.1752 and peg.1356 and peg.1496 and peg.3205 and peg.3206 and peg.1804 and peg.2780 and peg.1132) or (peg.1518 and peg.1830 and peg.3268 and peg.1388 and peg.1994 and peg.1995 and peg.1116 and peg.1753 and peg.1969 and peg.1135 and peg.3197 and peg.3198 and peg.3199 and peg.3200 and peg.3347 and peg.3697 and peg.1752 and peg.1356 and peg.1496 and peg.3205 and peg.3206 and peg.1804 and peg.2780 and peg.1132) or (peg.1176 and peg.1830 and peg.3268 and peg.1388 and peg.1994 and peg.1995 and peg.1117 and peg.1753 and peg.1969 and peg.1135 and peg.3197 and peg.3198 and peg.3199 and peg.3200 and peg.3347 and peg.3697 and peg.1752 and peg.1356 and peg.1496 and peg.3205 and peg.3206 and peg.1804 and peg.2780 and peg.1132) or (peg.1177 and peg.1830 and peg.3268 and peg.1388 and peg.1994 and peg.1995 and peg.1117 and peg.1753 and peg.1969 and peg.1135 and peg.3197 and peg.3198 and peg.3199 and peg.3200 and peg.3347 and peg.3697 and peg.1752 and peg.1356 and peg.1496 and peg.3205 and peg.3206 and peg.1804 and peg.2780 and peg.1132) or (peg.1178 and peg.1179 and peg.1830 and peg.3268 and peg.1388 and peg.1994 and peg.1995 and peg.1117 and peg.1753 and peg.1969 and peg.1135 and peg.3197 and peg.3198 and peg.3199 and peg.3200 and peg.3347 and peg.3697 and peg.1752 and peg.1356 and peg.1496 and peg.3205 and peg.3206 and peg.1804 and peg.2780 and peg.1132) or (peg.1517 and peg.1830 and peg.3268 and peg.1388 and peg.1994 and peg.1995 and peg.1117 and peg.1753 and peg.1969 and peg.1135 and peg.3197 and peg.3198 and peg.3199 and peg.3200 and peg.3347 and peg.3697 and peg.1752 and peg.1356 and peg.1496 and peg.3205 and peg.3206 and peg.1804 and peg.2780 and peg.1132) or (peg.1518 and peg.1830 and peg.3268 and peg.1388 and peg.1994 and peg.1995 and peg.1117 and peg.1753 and peg.1969 and peg.1135 and peg.3197 and peg.3198 and peg.3199 and peg.3200 and peg.3347 and peg.3697 and peg.1752 and peg.1356 and peg.1496 and peg.3205 and peg.3206 and peg.1804 and peg.2780 and peg.1132) or (peg.1176 and peg.1830 and peg.3268 and peg.1388 and peg.1994 and peg.1995 and peg.1115 and peg.1753 and peg.1969 and peg.1134 and peg.3197 and peg.3198 and peg.3199 and peg.3200 and peg.3347 and peg.3015 and peg.1752 and peg.1356 and peg.1496 and peg.3205 and peg.3206 and peg.1804 and peg.2780 and peg.1132) or (peg.1177 and peg.1830 and peg.3268 and peg.1388 and peg.1994 and peg.1995 and peg.1115 and peg.1753 and peg.1969 and peg.1134 and peg.3197 and peg.3198 and peg.3199 and peg.3200 and peg.3347 and peg.3015 and peg.1752 and peg.1356 and peg.1496 and peg.3205 and peg.3206 and peg.1804 and peg.2780 and peg.1132) or (peg.1178 and peg.1179 and peg.1830 and peg.3268 and peg.1388 and peg.1994 and peg.1995 and peg.1115 and peg.1753 and peg.1969 and peg.1134 and peg.3197 and peg.3198 and peg.3199 and peg.3200 and peg.3347 and peg.3015 and peg.1752 and peg.1356 and peg.1496 and peg.3205 and peg.3206 and peg.1804 and peg.2780 and peg.1132) or (peg.1517 and peg.1830 and peg.3268 and peg.1388 and peg.1994 and peg.1995 and peg.1115 and peg.1753 and peg.1969 and peg.1134 and peg.3197 and peg.3198 and peg.3199 and peg.3200 and peg.3347 and peg.3015 and peg.1752 and peg.1356 and peg.1496 and peg.3205 and peg.3206 and peg.1804 and peg.2780 and peg.1132) or (peg.1518 and peg.1830 and peg.3268 and peg.1388 and peg.1994 and peg.1995 and peg.1115 and peg.1753 and peg.1969 and peg.1134 and peg.3197 and peg.3198 and peg.3199 and peg.3200 and peg.3347 and peg.3015 and peg.1752 and peg.1356 and peg.1496 and peg.3205 and peg.3206 and peg.1804 and peg.2780 and peg.1132) or (peg.1176 and peg.1830 and peg.3268 and peg.1388 and peg.1994 and peg.1995 and peg.1116 and peg.1753 and peg.1969 and peg.1134 and peg.3197 and peg.3198 and peg.3199 and peg.3200 and peg.3347 and peg.3015 and peg.1752 and peg.1356 and peg.1496 and peg.3205 and peg.3206 and peg.1804 and peg.2780 and peg.1132) or (peg.1177 and peg.1830 and peg.3268 and peg.1388 and peg.1994 and peg.1995 and peg.1116 and peg.1753 and peg.1969 and peg.1134 and peg.3197 and peg.3198 and peg.3199 and peg.3200 and peg.3347 and peg.3015 and peg.1752 and peg.1356 and peg.1496 and peg.3205 and peg.3206 and peg.1804 and peg.2780 and peg.1132) or (peg.1178 and peg.1179 and peg.1830 and peg.3268 and peg.1388 and peg.1994 and peg.1995 and peg.1116 and peg.1753 and peg.1969 and peg.1134 and peg.3197 and peg.3198 and peg.3199 and peg.3200 and peg.3347 and peg.3015 and peg.1752 and peg.1356 and peg.1496 and peg.3205 and peg.3206 and peg.1804 and peg.2780 and peg.1132) or (peg.1517 and peg.1830 and peg.3268 and peg.1388 and peg.1994 and peg.1995 and peg.1116 and peg.1753 and peg.1969 and peg.1134 and peg.3197 and peg.3198 and peg.3199 and peg.3200 and peg.3347 and peg.3015 and peg.1752 and peg.1356 and peg.1496 and peg.3205 and peg.3206 and peg.1804 and peg.2780 and peg.1132) or (peg.1518 and peg.1830 and peg.3268 and peg.1388 and peg.1994 and peg.1995 and peg.1116 and peg.1753 and peg.1969 and peg.1134 and peg.3197 and peg.3198 and peg.3199 and peg.3200 and peg.3347 and peg.3015 and peg.1752 and peg.1356 and peg.1496 and peg.3205 and peg.3206 and peg.1804 and peg.2780 and peg.1132) or (peg.1176 and peg.1830 and peg.3268 and peg.1388 and peg.1994 and peg.1995 and peg.1117 and peg.1753 and peg.1969 and peg.1134 and peg.3197 and peg.3198 and peg.3199 and peg.3200 and peg.3347 and peg.3015 and peg.1752 and peg.1356 and peg.1496 and peg.3205 and peg.3206 and peg.1804 and peg.2780 and peg.1132) or (peg.1177 and peg.1830 and peg.3268 and peg.1388 and peg.1994 and peg.1995 and peg.1117 and peg.1753 and peg.1969 and peg.1134 and peg.3197 and peg.3198 and peg.3199 and peg.3200 and peg.3347 and peg.3015 and peg.1752 and peg.1356 and peg.1496 and peg.3205 and peg.3206 and peg.1804 and peg.2780 and peg.1132) or (peg.1178 and peg.1179 and peg.1830 and peg.3268 and peg.1388 and peg.1994 and peg.1995 and peg.1117 and peg.1753 and peg.1969 and peg.1134 and peg.3197 and peg.3198 and peg.3199 and peg.3200 and peg.3347 and peg.3015 and peg.1752 and peg.1356 and peg.1496 and peg.3205 and peg.3206 and peg.1804 and peg.2780 and peg.1132) or (peg.1517 and peg.1830 and peg.3268 and peg.1388 and peg.1994 and peg.1995 and peg.1117 and peg.1753 and peg.1969 and peg.1134 and peg.3197 and peg.3198 and peg.3199 and peg.3200 and peg.3347 and peg.3015 and peg.1752 and peg.1356 and peg.1496 and peg.3205 and peg.3206 and peg.1804 and peg.2780 and peg.1132) or (peg.1518 and peg.1830 and peg.3268 and peg.1388 and peg.1994 and peg.1995 and peg.1117 and peg.1753 and peg.1969 and peg.1134 and peg.3197 and peg.3198 and peg.3199 and peg.3200 and peg.3347 and peg.3015 and peg.1752 and peg.1356 and peg.1496 and peg.3205 and peg.3206 and peg.1804 and peg.2780 and peg.1132) or (peg.1176 and peg.1830 and peg.3268 and peg.1388 and peg.1994 and peg.1995 and peg.1115 and peg.1753 and peg.1969 and peg.1135 and peg.3197 and peg.3198 and peg.3199 and peg.3200 and peg.3347 and peg.3015 and peg.1752 and peg.1356 and peg.1496 and peg.3205 and peg.3206 and peg.1804 and peg.2780 and peg.1132) or (peg.1177 and peg.1830 and peg.3268 and peg.1388 and peg.1994 and peg.1995 and peg.1115 and peg.1753 and peg.1969 and peg.1135 and peg.3197 and peg.3198 and peg.3199 and peg.3200 and peg.3347 and peg.3015 and peg.1752 and peg.1356 and peg.1496 and peg.3205 and peg.3206 and peg.1804 and peg.2780 and peg.1132) or (peg.1178 and peg.1179 and peg.1830 and peg.3268 and peg.1388 and peg.1994 and peg.1995 and peg.1115 and peg.1753 and peg.1969 and peg.1135 and peg.3197 and peg.3198 and peg.3199 and peg.3200 and peg.3347 and peg.3015 and peg.1752 and peg.1356 and peg.1496 and peg.3205 and peg.3206 and peg.1804 and peg.2780 and peg.1132) or (peg.1517 and peg.1830 and peg.3268 and peg.1388 and peg.1994 and peg.1995 and peg.1115 and peg.1753 and peg.1969 and peg.1135 and peg.3197 and peg.3198 and peg.3199 and peg.3200 and peg.3347 and peg.3015 and peg.1752 and peg.1356 and peg.1496 and peg.3205 and peg.3206 and peg.1804 and peg.2780 and peg.1132) or (peg.1518 and peg.1830 and peg.3268 and peg.1388 and peg.1994 and peg.1995 and peg.1115 and peg.1753 and peg.1969 and peg.1135 and peg.3197 and peg.3198 and peg.3199 and peg.3200 and peg.3347 and peg.3015 and peg.1752 and peg.1356 and peg.1496 and peg.3205 and peg.3206 and peg.1804 and peg.2780 and peg.1132) or (peg.1176 and peg.1830 and peg.3268 and peg.1388 and peg.1994 and peg.1995 and peg.1116 and peg.1753 and peg.1969 and peg.1135 and peg.3197 and peg.3198 and peg.3199 and peg.3200 and peg.3347 and peg.3015 and peg.1752 and peg.1356 and peg.1496 and peg.3205 and peg.3206 and peg.1804 and peg.2780 and peg.1132) or (peg.1177 and peg.1830 and peg.3268 and peg.1388 and peg.1994 and peg.1995 and peg.1116 and peg.1753 and peg.1969 and peg.1135 and peg.3197 and peg.3198 and peg.3199 and peg.3200 and peg.3347 and peg.3015 and peg.1752 and peg.1356 and peg.1496 and peg.3205 and peg.3206 and peg.1804 and peg.2780 and peg.1132) or (peg.1178 and peg.1179 and peg.1830 and peg.3268 and peg.1388 and peg.1994 and peg.1995 and peg.1116 and peg.1753 and peg.1969 and peg.1135 and peg.3197 and peg.3198 and peg.3199 and peg.3200 and peg.3347 and peg.3015 and peg.1752 and peg.1356 and peg.1496 and peg.3205 and peg.3206 and peg.1804 and peg.2780 and peg.1132) or (peg.1517 and peg.1830 and peg.3268 and peg.1388 and peg.1994 and peg.1995 and peg.1116 and peg.1753 and peg.1969 and peg.1135 and peg.3197 and peg.3198 and peg.3199 and peg.3200 and peg.3347 and peg.3015 and peg.1752 and peg.1356 and peg.1496 and peg.3205 and peg.3206 and peg.1804 and peg.2780 and peg.1132) or (peg.1518 and peg.1830 and peg.3268 and peg.1388 and peg.1994 and peg.1995 and peg.1116 and peg.1753 and peg.1969 and peg.1135 and peg.3197 and peg.3198 and peg.3199 and peg.3200 and peg.3347 and peg.3015 and peg.1752 and peg.1356 and peg.1496 and peg.3205 and peg.3206 and peg.1804 and peg.2780 and peg.1132) or (peg.1176 and peg.1830 and peg.3268 and peg.1388 and peg.1994 and peg.1995 and peg.1117 and peg.1753 and peg.1969 and peg.1135 and peg.3197 and peg.3198 and peg.3199 and peg.3200 and peg.3347 and peg.3015 and peg.1752 and peg.1356 and peg.1496 and peg.3205 and peg.3206 and peg.1804 and peg.2780 and peg.1132) or (peg.1177 and peg.1830 and peg.3268 and peg.1388 and peg.1994 and peg.1995 and peg.1117 and peg.1753 and peg.1969 and peg.1135 and peg.3197 and peg.3198 and peg.3199 and peg.3200 and peg.3347 and peg.3015 and peg.1752 and peg.1356 and peg.1496 and peg.3205 and peg.3206 and peg.1804 and peg.2780 and peg.1132) or (peg.1178 and peg.1179 and peg.1830 and peg.3268 and peg.1388 and peg.1994 and peg.1995 and peg.1117 and peg.1753 and peg.1969 and peg.1135 and peg.3197 and peg.3198 and peg.3199 and peg.3200 and peg.3347 and peg.3015 and peg.1752 and peg.1356 and peg.1496 and peg.3205 and peg.3206 and peg.1804 and peg.2780 and peg.1132) or (peg.1517 and peg.1830 and peg.3268 and peg.1388 and peg.1994 and peg.1995 and peg.1117 and peg.1753 and peg.1969 and peg.1135 and peg.3197 and peg.3198 and peg.3199 and peg.3200 and peg.3347 and peg.3015 and peg.1752 and peg.1356 and peg.1496 and peg.3205 and peg.3206 and peg.1804 and peg.2780 and peg.1132) or (peg.1518 and peg.1830 and peg.3268 and peg.1388 and peg.1994 and peg.1995 and peg.1117 and peg.1753 and peg.1969 and peg.1135 and peg.3197 and peg.3198 and peg.3199 and peg.3200 and peg.3347 and peg.3015 and peg.1752 and peg.1356 and peg.1496 and peg.3205 and peg.3206 and peg.1804 and peg.2780 and peg.1132) or (peg.1176 and peg.1830 and peg.3268 and peg.1388 and peg.1994 and peg.1995 and peg.1115 and peg.1753 and peg.1969 and peg.1134 and peg.3197 and peg.3198 and peg.3199 and peg.3200 and peg.3347 and peg.3697 and peg.1752 and peg.1357 and peg.1496 and peg.3205 and peg.3206 and peg.1804 and peg.2780 and peg.1132) or (peg.1177 and peg.1830 and peg.3268 and peg.1388 and peg.1994 and peg.1995 and peg.1115 and peg.1753 and peg.1969 and peg.1134 and peg.3197 and peg.3198 and peg.3199 and peg.3200 and peg.3347 and peg.3697 and peg.1752 and peg.1357 and peg.1496 and peg.3205 and peg.3206 and peg.1804 and peg.2780 and peg.1132) or (peg.1178 and peg.1179 and peg.1830 and peg.3268 and peg.1388 and peg.1994 and peg.1995 and peg.1115 and peg.1753 and peg.1969 and peg.1134 and peg.3197 and peg.3198 and peg.3199 and peg.3200 and peg.3347 and peg.3697 and peg.1752 and peg.1357 and peg.1496 and peg.3205 and peg.3206 and peg.1804 and peg.2780 and peg.1132) or (peg.1517 and peg.1830 and peg.3268 and peg.1388 and peg.1994 and peg.1995 and peg.1115 and peg.1753 and peg.1969 and peg.1134 and peg.3197 and peg.3198 and peg.3199 and peg.3200 and peg.3347 and peg.3697 and peg.1752 and peg.1357 and peg.1496 and peg.3205 and peg.3206 and peg.1804 and peg.2780 and peg.1132) or (peg.1518 and peg.1830 and peg.3268 and peg.1388 and peg.1994 and peg.1995 and peg.1115 and peg.1753 and peg.1969 and peg.1134 and peg.3197 and peg.3198 and peg.3199 and peg.3200 and peg.3347 and peg.3697 and peg.1752 and peg.1357 and peg.1496 and peg.3205 and peg.3206 and peg.1804 and peg.2780 and peg.1132) or (peg.1176 and peg.1830 and peg.3268 and peg.1388 and peg.1994 and peg.1995 and peg.1116 and peg.1753 and peg.1969 and peg.1134 and peg.3197 and peg.3198 and peg.3199 and peg.3200 and peg.3347 and peg.3697 and peg.1752 and peg.1357 and peg.1496 and peg.3205 and peg.3206 and peg.1804 and peg.2780 and peg.1132) or (peg.1177 and peg.1830 and peg.3268 and peg.1388 and peg.1994 and peg.1995 and peg.1116 and peg.1753 and peg.1969 and peg.1134 and peg.3197 and peg.3198 and peg.3199 and peg.3200 and peg.3347 and peg.3697 and peg.1752 and peg.1357 and peg.1496 and peg.3205 and peg.3206 and peg.1804 and peg.2780 and peg.1132) or (peg.1178 and peg.1179 and peg.1830 and peg.3268 and peg.1388 and peg.1994 and peg.1995 and peg.1116 and peg.1753 and peg.1969 and peg.1134 and peg.3197 and peg.3198 and peg.3199 and peg.3200 and peg.3347 and peg.3697 and peg.1752 and peg.1357 and peg.1496 and peg.3205 and peg.3206 and peg.1804 and peg.2780 and peg.1132) or (peg.1517 and peg.1830 and peg.3268 and peg.1388 and peg.1994 and peg.1995 and peg.1116 and peg.1753 and peg.1969 and peg.1134 and peg.3197 and peg.3198 and peg.3199 and peg.3200 and peg.3347 and peg.3697 and peg.1752 and peg.1357 and peg.1496 and peg.3205 and peg.3206 and peg.1804 and peg.2780 and peg.1132) or (peg.1518 and peg.1830 and peg.3268 and peg.1388 and peg.1994 and peg.1995 and peg.1116 and peg.1753 and peg.1969 and peg.1134 and peg.3197 and peg.3198 and peg.3199 and peg.3200 and peg.3347 and peg.3697 and peg.1752 and peg.1357 and peg.1496 and peg.3205 and peg.3206 and